AGORA2 Escherichia coli KTE202: Methane metabolism
Organism: Escherichia coli KTE202
5 reactions and 5 genes.

- D-arabino-6-Phospho-hex-3-ulose <=> D-Fructose 6-phosphate in the cytosol. 6-phospho-3-hexuloisomerase (EC 5.3.1.27), encoded by A15E_RS02225 or WP_001149573.1.
- alpha,beta-Dihydroxyethyl-ThDP + formaldehyde <=> glycerone + H+ + Thiamine diphosphate in the cytosol. alpha,beta-Dihydroxyethyl-TPP:formaldehyde glycolaldehydetransferase, encoded by WP_000006831.1.
- formaldehyde + D-xylulose 5-phosphate(2-) <=> glycerone + Glyceraldehyde 3-phosphate in the cytosol. D-Xylulose-5-phosphate:formaldehyde glycolaldehydetransferase, encoded by WP_000006831.1.
- hydroxymethylglutathione + NAD+ <=> S-formylglutathionate(1-) + H+ + NADH in the cytosol. formaldehyde dehydrogenase (EC 1.1.1, 1.1.1.284), encoded by A15E_RS19065 or WP_000842102.1.
- S-(hydroxymethyl)glutathione(1-) + NADP+ <=> S-formylglutathionate(1-) + H+ + NADPH in the cytosol. S-(hydroxymethyl)glutathione:NADP+ oxidoreductase (EC 1.1.1.284), encoded by WP_000842102.1 or A15E_RS19065.